Photobacterium profundum SS9 SEED model (ModelSEED/ProjectNotebooks): Glutamine, Glutamate, Aspartate and Asparagine Biosynthesis
Organism: Photobacterium profundum SS9
9 reactions and 13 genes.

1. L-Glutamine amidohydrolase, EC 3.5.1.2
   H2O + L-Glutamine → NH3 + L-Glutamate  (cytosol)
   Genes: peg.5376

2. L-Glutamate:ammonia ligase (ADP-forming), EC 6.3.1.2
   ATP + NH3 + L-Glutamate → ADP + Phosphate + L-Glutamine + H+  (cytosol)
   Genes: peg.5677

3. L-aspartate:L-glutamine amido-ligase (AMP-forming), EC 6.3.5.4
   H2O + ATP + L-Aspartate + L-Glutamine → PPi + AMP + L-Glutamate + L-Asparagine  (cytosol)
   Genes: peg.3261

4. L-Glutamate racemase, EC 5.1.1.3
   L-Glutamate ⇌ D-Glutamate  (cytosol)
   Genes: peg.5646

5. L-Glutamate:NAD+ oxidoreductase (deaminating), EC 1.4.1.2
   H2O + NAD + L-Glutamate ⇌ NADH + NH3 + 2-Oxoglutarate + H+  (cytosol)
   Genes: peg.4030

6. L-Aspartate:2-oxoglutarate aminotransferase, EC 2.6.1.1
   2-Oxoglutarate + L-Aspartate ⇌ L-Glutamate + Oxaloacetate  (cytosol)
   Genes: (peg.35) or (peg.4603) or (peg.746)

7. L-Glutamate:NADP+ oxidoreductase (transaminating), EC 1.4.1.13
   NADP + 2 L-Glutamate ⇌ NADPH + 2-Oxoglutarate + L-Glutamine + H+  (cytosol)
   Genes: peg.4208

8. L-Asparagine amidohydrolase, EC 3.5.1.1
   H2O + L-Asparagine → NH3 + L-Aspartate  (cytosol)
   Genes: (peg.1259) or (peg.4869)

9. L-Aspartate ammonia-lyase, EC 3.5.1.38
   L-Aspartate ⇌ NH3 + Fumarate  (cytosol)
   Genes: (peg.48) or (peg.5586)

Genes: peg.5376, peg.5677, peg.5646, peg.4030, peg.48, peg.5586, peg.35, peg.4603, peg.746, peg.3261, peg.1259, peg.4869, peg.4208